Pyruvate metabolism in Liquorilactobacillus satsumensis DSM 16230 = JCM 12392
Subsystem of Lactobacillus satsumensis DSM 16230 = JCM 12392 (Tjmoutinho/Lactobacillus), a genome-scale metabolic model of Liquorilactobacillus satsumensis DSM 16230 = JCM 12392. It holds 7 reactions and 11 genes.
The model file names no subsystems; reactions are grouped by the subsystem or pathway that their identifiers have in BiGG, VMH, KEGG or MetaCyc, so a group may be only a fragment of its pathway.

1. (R)-Lactate:ferricytochrome-c 2-oxidoreductase, EC 1.1.2.4
   2 Cytochrome c3+ + D-Lactate <=> Pyruvate + 2 H+ + 2 Cytochrome c2+  (cytosol)
   Genes: 1423801_._4_._peg_._1052 or 1423801_._4_._peg_._2365

2. (R)-Lactate:NAD+ oxidoreductase, EC 1.1.1.28
   NAD + D-Lactate <=> NADH + Pyruvate + H+  (cytosol)
   Genes: (1423801_._4_._peg_._1052 or 1423801_._4_._peg_._2365) or (1423801_._4_._peg_._1052 or 1423801_._4_._peg_._2365)

3. (S)-Lactate:ferricytochrome-c 2-oxidoreductase, EC 1.1.2.3
   2 Cytochrome c3+ + L-Lactate <=> Pyruvate + 2 H+ + 2 Cytochrome c2+  (cytosol)
   Genes: 1423801_._4_._peg_._2053 or 1423801_._4_._peg_._2318

4. Acetyl-CoA:formate C-acetyltransferase, EC 2.3.1.54
   Acetyl-CoA + Formate <=> CoA + Pyruvate  (cytosol)
   Genes: (1423801_._4_._peg_._1755 or 1423801_._4_._peg_._2597) or (1423801_._4_._peg_._1757 or 1423801_._4_._peg_._2598)

5. oxaloacetate carboxy-lyase (pyruvate-forming), EC 1.1.1.38, 1.1.1.40, 4.1.1.112
   Oxaloacetate + H+ => CO2 + Pyruvate  (cytosol)
   Genes: 1423801_._4_._peg_._985

6. (S)-malate:NAD+ oxidoreductase (decarboxylating), EC 1.1.1.38, 1.1.1.39
   NAD + L-Malate => NADH + CO2 + Pyruvate  (cytosol)
   Genes: 1423801_._4_._peg_._1615

7. Acetyl phosphate phosphohydrolase, EC 3.6.1.7
   H2O + Acetylphosphate => Phosphate + Acetate + H+  (cytosol)
   Genes: 1423801_._4_._peg_._994

Genes: 1423801_._4_._peg_._1052, 1423801_._4_._peg_._2365, 1423801_._4_._peg_._985, 1423801_._4_._peg_._2053, 1423801_._4_._peg_._2318, 1423801_._4_._peg_._1615, 1423801_._4_._peg_._994, 1423801_._4_._peg_._1755, 1423801_._4_._peg_._2597, 1423801_._4_._peg_._1757, 1423801_._4_._peg_._2598